Organism: Homo sapiens

Associated metabolites:
PC(20:3(8Z,11Z,14Z)/PGD1); PC(20:3(8Z,11Z,14Z)/PGD2); PC(20:3(8Z,11Z,14Z)/PGE1); PC(20:3(8Z,11Z,14Z)/PGE2); PC(20:3(8Z,11Z,14Z)/PGF1alpha); PC(20:3(8Z,11Z,14Z)/PGF2alpha); PC(20:3(8Z,11Z,14Z)/PGJ2); PC(20:3(8Z,11Z,14Z)/TXB2); PC(20:4(5E,8Z,12Z,14Z)-OH(11R)/14:0); PC(20:4(5E,8Z,12Z,14Z)-OH(11R)/14:1(9Z)); PC(20:4(5E,8Z,12Z,14Z)-OH(11R)/15:0); PC(20:4(5E,8Z,12Z,14Z)-OH(11R)/16:0); PC(20:4(5E,8Z,12Z,14Z)-OH(11R)/16:1(9Z)); PC(20:4(5E,8Z,12Z,14Z)-OH(11R)/17:0); PC(20:4(5E,8Z,12Z,14Z)-OH(11R)/18:0); PC(20:4(5E,8Z,12Z,14Z)-OH(11R)/18:1(11Z)); PC(20:4(5E,8Z,12Z,14Z)-OH(11R)/18:1(9Z)); PC(20:4(5E,8Z,12Z,14Z)-OH(11R)/18:2(9Z,12Z)); PC(20:4(5E,8Z,12Z,14Z)-OH(11R)/18:3(6Z,9Z,12Z)); PC(20:4(5E,8Z,12Z,14Z)-OH(11R)/18:3(9Z,12Z,15Z)); PC(20:4(5E,8Z,12Z,14Z)-OH(11R)/18:4(6Z,9Z,12Z,15Z)); PC(20:4(5E,8Z,12Z,14Z)-OH(11R)/20:0); PC(20:4(5E,8Z,12Z,14Z)-OH(11R)/20:1(11Z)); PC(20:4(5E,8Z,12Z,14Z)-OH(11R)/20:2(11Z,14Z)); PC(20:4(5E,8Z,12Z,14Z)-OH(11R)/20:3(5Z,8Z,11Z)); PC(20:4(5E,8Z,12Z,14Z)-OH(11R)/20:3(8Z,11Z,14Z)); PC(20:4(5E,8Z,12Z,14Z)-OH(11R)/20:4(5Z,8Z,11Z,14Z)); PC(20:4(5E,8Z,12Z,14Z)-OH(11R)/20:4(8Z,11Z,14Z,17Z)); PC(20:4(5E,8Z,12Z,14Z)-OH(11R)/20:5(5Z,8Z,11Z,14Z,17Z)); PC(20:4(5E,8Z,12Z,14Z)-OH(11R)/22:0); PC(20:4(5E,8Z,12Z,14Z)-OH(11R)/22:1(13Z)); PC(20:4(5E,8Z,12Z,14Z)-OH(11R)/22:2(13Z,16Z)); PC(20:4(5E,8Z,12Z,14Z)-OH(11R)/22:3(10Z,13Z,16Z)); PC(20:4(5E,8Z,12Z,14Z)-OH(11R)/22:4(7Z,10Z,13Z,16Z)); PC(20:4(5E,8Z,12Z,14Z)-OH(11R)/22:5(4Z,7Z,10Z,13Z,16Z)); PC(20:4(5E,8Z,12Z,14Z)-OH(11R)/22:5(7Z,10Z,13Z,16Z,19Z)); PC(20:4(5E,8Z,12Z,14Z)-OH(11R)/22:6(4Z,7Z,10Z,13Z,16Z,19Z)); PC(20:4(5E,8Z,12Z,14Z)-OH(11R)/24:0); PC(20:4(5E,8Z,12Z,14Z)-OH(11R)/24:1(15Z)); PC(20:4(5E,8Z,12Z,14Z)-OH(11R)/2:0); PC(20:4(5E,8Z,12Z,14Z)-OH(11R)/DiMe(11,3)); PC(20:4(5E,8Z,12Z,14Z)-OH(11R)/DiMe(11,5)); PC(20:4(5E,8Z,12Z,14Z)-OH(11R)/DiMe(13,5)); PC(20:4(5E,8Z,12Z,14Z)-OH(11R)/DiMe(9,3)); PC(20:4(5E,8Z,12Z,14Z)-OH(11R)/DiMe(9,5)); PC(20:4(5E,8Z,12Z,14Z)-OH(11R)/P-16:0); PC(20:4(5E,8Z,12Z,14Z)-OH(11R)/P-18:0); PC(20:4(5E,8Z,12Z,14Z)-OH(11R)/P-18:1(11Z)); PC(20:4(5E,8Z,12Z,14Z)-OH(11R)/P-18:1(9Z)); PC(20:4(5Z,7E,11Z,14Z)-OH(9)/14:0); PC(20:4(5Z,7E,11Z,14Z)-OH(9)/14:1(9Z)); PC(20:4(5Z,7E,11Z,14Z)-OH(9)/15:0); PC(20:4(5Z,7E,11Z,14Z)-OH(9)/16:0); PC(20:4(5Z,7E,11Z,14Z)-OH(9)/16:1(9Z)); PC(20:4(5Z,7E,11Z,14Z)-OH(9)/17:0); PC(20:4(5Z,7E,11Z,14Z)-OH(9)/18:0); PC(20:4(5Z,7E,11Z,14Z)-OH(9)/18:1(11Z)); PC(20:4(5Z,7E,11Z,14Z)-OH(9)/18:1(9Z)); PC(20:4(5Z,7E,11Z,14Z)-OH(9)/18:2(9Z,12Z)); PC(20:4(5Z,7E,11Z,14Z)-OH(9)/18:3(6Z,9Z,12Z)); PC(20:4(5Z,7E,11Z,14Z)-OH(9)/18:3(9Z,12Z,15Z)); PC(20:4(5Z,7E,11Z,14Z)-OH(9)/18:4(6Z,9Z,12Z,15Z)); PC(20:4(5Z,7E,11Z,14Z)-OH(9)/20:0); PC(20:4(5Z,7E,11Z,14Z)-OH(9)/20:1(11Z)); PC(20:4(5Z,7E,11Z,14Z)-OH(9)/20:2(11Z,14Z)); PC(20:4(5Z,7E,11Z,14Z)-OH(9)/20:3(5Z,8Z,11Z)); PC(20:4(5Z,7E,11Z,14Z)-OH(9)/20:3(8Z,11Z,14Z)); PC(20:4(5Z,7E,11Z,14Z)-OH(9)/20:4(5Z,8Z,11Z,14Z)); PC(20:4(5Z,7E,11Z,14Z)-OH(9)/20:4(8Z,11Z,14Z,17Z)); PC(20:4(5Z,7E,11Z,14Z)-OH(9)/20:5(5Z,8Z,11Z,14Z,17Z)); PC(20:4(5Z,7E,11Z,14Z)-OH(9)/22:0); PC(20:4(5Z,7E,11Z,14Z)-OH(9)/22:1(13Z)); PC(20:4(5Z,7E,11Z,14Z)-OH(9)/22:2(13Z,16Z)); PC(20:4(5Z,7E,11Z,14Z)-OH(9)/22:3(10Z,13Z,16Z)); PC(20:4(5Z,7E,11Z,14Z)-OH(9)/22:4(7Z,10Z,13Z,16Z)); PC(20:4(5Z,7E,11Z,14Z)-OH(9)/22:5(4Z,7Z,10Z,13Z,16Z)); PC(20:4(5Z,7E,11Z,14Z)-OH(9)/22:5(7Z,10Z,13Z,16Z,19Z)); PC(20:4(5Z,7E,11Z,14Z)-OH(9)/22:6(4Z,7Z,10Z,13Z,16Z,19Z)); PC(20:4(5Z,7E,11Z,14Z)-OH(9)/24:0); PC(20:4(5Z,7E,11Z,14Z)-OH(9)/24:1(15Z)); PC(20:4(5Z,7E,11Z,14Z)-OH(9)/2:0); PC(20:4(5Z,7E,11Z,14Z)-OH(9)/DiMe(11,3)); PC(20:4(5Z,7E,11Z,14Z)-OH(9)/DiMe(11,5)); PC(20:4(5Z,7E,11Z,14Z)-OH(9)/DiMe(13,5)); PC(20:4(5Z,7E,11Z,14Z)-OH(9)/DiMe(9,3)); PC(20:4(5Z,7E,11Z,14Z)-OH(9)/DiMe(9,5)); PC(20:4(5Z,7E,11Z,14Z)-OH(9)/P-16:0); PC(20:4(5Z,7E,11Z,14Z)-OH(9)/P-18:0); PC(20:4(5Z,7E,11Z,14Z)-OH(9)/P-18:1(11Z)); PC(20:4(5Z,7E,11Z,14Z)-OH(9)/P-18:1(9Z)); PC(20:4(5Z,8Z,10E,14Z)-OH(12S)/14:0); PC(20:4(5Z,8Z,10E,14Z)-OH(12S)/14:1(9Z)); PC(20:4(5Z,8Z,10E,14Z)-OH(12S)/15:0); PC(20:4(5Z,8Z,10E,14Z)-OH(12S)/16:0); PC(20:4(5Z,8Z,10E,14Z)-OH(12S)/16:1(9Z)); PC(20:4(5Z,8Z,10E,14Z)-OH(12S)/17:0); PC(20:4(5Z,8Z,10E,14Z)-OH(12S)/18:0); PC(20:4(5Z,8Z,10E,14Z)-OH(12S)/18:1(11Z)); PC(20:4(5Z,8Z,10E,14Z)-OH(12S)/18:1(9Z)); PC(20:4(5Z,8Z,10E,14Z)-OH(12S)/18:2(9Z,12Z)); PC(20:4(5Z,8Z,10E,14Z)-OH(12S)/18:3(6Z,9Z,12Z)); PC(20:4(5Z,8Z,10E,14Z)-OH(12S)/18:3(9Z,12Z,15Z)); PC(20:4(5Z,8Z,10E,14Z)-OH(12S)/18:4(6Z,9Z,12Z,15Z)); PC(20:4(5Z,8Z,10E,14Z)-OH(12S)/20:0); PC(20:4(5Z,8Z,10E,14Z)-OH(12S)/20:1(11Z)); PC(20:4(5Z,8Z,10E,14Z)-OH(12S)/20:2(11Z,14Z)); PC(20:4(5Z,8Z,10E,14Z)-OH(12S)/20:3(5Z,8Z,11Z)); PC(20:4(5Z,8Z,10E,14Z)-OH(12S)/20:3(8Z,11Z,14Z)); PC(20:4(5Z,8Z,10E,14Z)-OH(12S)/20:4(5Z,8Z,11Z,14Z)); PC(20:4(5Z,8Z,10E,14Z)-OH(12S)/20:4(8Z,11Z,14Z,17Z)); PC(20:4(5Z,8Z,10E,14Z)-OH(12S)/20:5(5Z,8Z,11Z,14Z,17Z)); PC(20:4(5Z,8Z,10E,14Z)-OH(12S)/22:0); PC(20:4(5Z,8Z,10E,14Z)-OH(12S)/22:1(13Z)); PC(20:4(5Z,8Z,10E,14Z)-OH(12S)/22:2(13Z,16Z)); PC(20:4(5Z,8Z,10E,14Z)-OH(12S)/22:3(10Z,13Z,16Z)); PC(20:4(5Z,8Z,10E,14Z)-OH(12S)/22:4(7Z,10Z,13Z,16Z)); PC(20:4(5Z,8Z,10E,14Z)-OH(12S)/22:5(4Z,7Z,10Z,13Z,16Z)); PC(20:4(5Z,8Z,10E,14Z)-OH(12S)/22:5(7Z,10Z,13Z,16Z,19Z)); PC(20:4(5Z,8Z,10E,14Z)-OH(12S)/22:6(4Z,7Z,10Z,13Z,16Z,19Z)); PC(20:4(5Z,8Z,10E,14Z)-OH(12S)/24:0); PC(20:4(5Z,8Z,10E,14Z)-OH(12S)/24:1(15Z)); PC(20:4(5Z,8Z,10E,14Z)-OH(12S)/2:0); PC(20:4(5Z,8Z,10E,14Z)-OH(12S)/DiMe(11,3)); PC(20:4(5Z,8Z,10E,14Z)-OH(12S)/DiMe(11,5)); PC(20:4(5Z,8Z,10E,14Z)-OH(12S)/DiMe(13,5)); PC(20:4(5Z,8Z,10E,14Z)-OH(12S)/DiMe(9,3)); PC(20:4(5Z,8Z,10E,14Z)-OH(12S)/DiMe(9,5)); PC(20:4(5Z,8Z,10E,14Z)-OH(12S)/P-16:0); PC(20:4(5Z,8Z,10E,14Z)-OH(12S)/P-18:0); PC(20:4(5Z,8Z,10E,14Z)-OH(12S)/P-18:1(11Z)); PC(20:4(5Z,8Z,10E,14Z)-OH(12S)/P-18:1(9Z)); PC(20:4(5Z,8Z,11Z,13E)+=O(15)/14:0); PC(20:4(5Z,8Z,11Z,13E)+=O(15)/14:1(9Z)); PC(20:4(5Z,8Z,11Z,13E)+=O(15)/15:0); PC(20:4(5Z,8Z,11Z,13E)+=O(15)/16:0); PC(20:4(5Z,8Z,11Z,13E)+=O(15)/16:1(9Z)); PC(20:4(5Z,8Z,11Z,13E)+=O(15)/17:0); PC(20:4(5Z,8Z,11Z,13E)+=O(15)/18:0); PC(20:4(5Z,8Z,11Z,13E)+=O(15)/18:1(11Z)); PC(20:4(5Z,8Z,11Z,13E)+=O(15)/18:1(9Z)); PC(20:4(5Z,8Z,11Z,13E)+=O(15)/18:2(9Z,12Z)); PC(20:4(5Z,8Z,11Z,13E)+=O(15)/18:3(6Z,9Z,12Z)); PC(20:4(5Z,8Z,11Z,13E)+=O(15)/18:3(9Z,12Z,15Z)); PC(20:4(5Z,8Z,11Z,13E)+=O(15)/18:4(6Z,9Z,12Z,15Z)); PC(20:4(5Z,8Z,11Z,13E)+=O(15)/20:0); PC(20:4(5Z,8Z,11Z,13E)+=O(15)/20:1(11Z)); PC(20:4(5Z,8Z,11Z,13E)+=O(15)/20:2(11Z,14Z)); PC(20:4(5Z,8Z,11Z,13E)+=O(15)/20:3(5Z,8Z,11Z)); PC(20:4(5Z,8Z,11Z,13E)+=O(15)/20:3(8Z,11Z,14Z)); PC(20:4(5Z,8Z,11Z,13E)+=O(15)/20:4(5Z,8Z,11Z,14Z)); PC(20:4(5Z,8Z,11Z,13E)+=O(15)/20:4(8Z,11Z,14Z,17Z)); PC(20:4(5Z,8Z,11Z,13E)+=O(15)/20:5(5Z,8Z,11Z,14Z,17Z)); PC(20:4(5Z,8Z,11Z,13E)+=O(15)/22:0); PC(20:4(5Z,8Z,11Z,13E)+=O(15)/22:1(13Z)); PC(20:4(5Z,8Z,11Z,13E)+=O(15)/22:2(13Z,16Z)); PC(20:4(5Z,8Z,11Z,13E)+=O(15)/22:4(7Z,10Z,13Z,16Z)); PC(20:4(5Z,8Z,11Z,13E)+=O(15)/22:5(4Z,7Z,10Z,13Z,16Z)); PC(20:4(5Z,8Z,11Z,13E)+=O(15)/22:5(7Z,10Z,13Z,16Z,19Z)); PC(20:4(5Z,8Z,11Z,13E)+=O(15)/22:6(4Z,7Z,10Z,13Z,16Z,19Z)); PC(20:4(5Z,8Z,11Z,13E)+=O(15)/24:0); PC(20:4(5Z,8Z,11Z,13E)+=O(15)/24:1(15Z)); PC(20:4(5Z,8Z,11Z,13E)+=O(15)/2:0); PC(20:4(5Z,8Z,11Z,13E)+=O(15)/DiMe(11,3)); PC(20:4(5Z,8Z,11Z,13E)+=O(15)/DiMe(11,5)); PC(20:4(5Z,8Z,11Z,13E)+=O(15)/DiMe(13,5)); PC(20:4(5Z,8Z,11Z,13E)+=O(15)/DiMe(9,3)); PC(20:4(5Z,8Z,11Z,13E)+=O(15)/DiMe(9,5)); PC(20:4(5Z,8Z,11Z,13E)+=O(15)/P-16:0); PC(20:4(5Z,8Z,11Z,13E)+=O(15)/P-18:0); PC(20:4(5Z,8Z,11Z,13E)+=O(15)/P-18:1(11Z)); PC(20:4(5Z,8Z,11Z,13E)+=O(15)/P-18:1(9Z)); PC(20:4(5Z,8Z,11Z,13E)-OH(15S)/14:0); PC(20:4(5Z,8Z,11Z,13E)-OH(15S)/14:1(9Z)); PC(20:4(5Z,8Z,11Z,13E)-OH(15S)/15:0); PC(20:4(5Z,8Z,11Z,13E)-OH(15S)/16:0); PC(20:4(5Z,8Z,11Z,13E)-OH(15S)/16:1(9Z)); PC(20:4(5Z,8Z,11Z,13E)-OH(15S)/17:0); PC(20:4(5Z,8Z,11Z,13E)-OH(15S)/18:0); PC(20:4(5Z,8Z,11Z,13E)-OH(15S)/18:1(11Z)); PC(20:4(5Z,8Z,11Z,13E)-OH(15S)/18:1(9Z)); PC(20:4(5Z,8Z,11Z,13E)-OH(15S)/18:2(9Z,12Z)); PC(20:4(5Z,8Z,11Z,13E)-OH(15S)/18:3(6Z,9Z,12Z)); PC(20:4(5Z,8Z,11Z,13E)-OH(15S)/18:3(9Z,12Z,15Z)); PC(20:4(5Z,8Z,11Z,13E)-OH(15S)/18:4(6Z,9Z,12Z,15Z)); PC(20:4(5Z,8Z,11Z,13E)-OH(15S)/20:0); PC(20:4(5Z,8Z,11Z,13E)-OH(15S)/20:1(11Z)); PC(20:4(5Z,8Z,11Z,13E)-OH(15S)/20:2(11Z,14Z)); PC(20:4(5Z,8Z,11Z,13E)-OH(15S)/20:3(5Z,8Z,11Z)); PC(20:4(5Z,8Z,11Z,13E)-OH(15S)/20:3(8Z,11Z,14Z)); PC(20:4(5Z,8Z,11Z,13E)-OH(15S)/20:4(5Z,8Z,11Z,14Z)); PC(20:4(5Z,8Z,11Z,13E)-OH(15S)/20:4(8Z,11Z,14Z,17Z)); PC(20:4(5Z,8Z,11Z,13E)-OH(15S)/20:5(5Z,8Z,11Z,14Z,17Z)); PC(20:4(5Z,8Z,11Z,13E)-OH(15S)/22:0); PC(20:4(5Z,8Z,11Z,13E)-OH(15S)/22:1(13Z)); PC(20:4(5Z,8Z,11Z,13E)-OH(15S)/22:2(13Z,16Z)); PC(20:4(5Z,8Z,11Z,13E)-OH(15S)/22:3(10Z,13Z,16Z)); PC(20:4(5Z,8Z,11Z,13E)-OH(15S)/22:4(7Z,10Z,13Z,16Z)); PC(20:4(5Z,8Z,11Z,13E)-OH(15S)/22:5(4Z,7Z,10Z,13Z,16Z)); PC(20:4(5Z,8Z,11Z,13E)-OH(15S)/22:5(7Z,10Z,13Z,16Z,19Z)); PC(20:4(5Z,8Z,11Z,13E)-OH(15S)/22:6(4Z,7Z,10Z,13Z,16Z,19Z)); PC(20:4(5Z,8Z,11Z,13E)-OH(15S)/24:0); PC(20:4(5Z,8Z,11Z,13E)-OH(15S)/24:1(15Z)); PC(20:4(5Z,8Z,11Z,13E)-OH(15S)/2:0); PC(20:4(5Z,8Z,11Z,13E)-OH(15S)/DiMe(11,3)); PC(20:4(5Z,8Z,11Z,13E)-OH(15S)/DiMe(11,5)); PC(20:4(5Z,8Z,11Z,13E)-OH(15S)/DiMe(13,5)); PC(20:4(5Z,8Z,11Z,13E)-OH(15S)/DiMe(9,3)); PC(20:4(5Z,8Z,11Z,13E)-OH(15S)/DiMe(9,5)); PC(20:4(5Z,8Z,11Z,13E)-OH(15S)/P-16:0); PC(20:4(5Z,8Z,11Z,13E)-OH(15S)/P-18:0); PC(20:4(5Z,8Z,11Z,13E)-OH(15S)/P-18:1(11Z)); PC(20:4(5Z,8Z,11Z,13E)-OH(15S)/P-18:1(9Z)); PC(20:4(5Z,8Z,11Z,14Z)-OH(16R)/14:0); PC(20:4(5Z,8Z,11Z,14Z)-OH(16R)/14:1(9Z)); PC(20:4(5Z,8Z,11Z,14Z)-OH(16R)/15:0); PC(20:4(5Z,8Z,11Z,14Z)-OH(16R)/16:0); PC(20:4(5Z,8Z,11Z,14Z)-OH(16R)/16:1(9Z)); PC(20:4(5Z,8Z,11Z,14Z)-OH(16R)/17:0); PC(20:4(5Z,8Z,11Z,14Z)-OH(16R)/18:0); PC(20:4(5Z,8Z,11Z,14Z)-OH(16R)/18:1(11Z)); PC(20:4(5Z,8Z,11Z,14Z)-OH(16R)/18:1(9Z)); PC(20:4(5Z,8Z,11Z,14Z)-OH(16R)/18:2(9Z,12Z)); PC(20:4(5Z,8Z,11Z,14Z)-OH(16R)/18:3(6Z,9Z,12Z)); PC(20:4(5Z,8Z,11Z,14Z)-OH(16R)/18:3(9Z,12Z,15Z)); PC(20:4(5Z,8Z,11Z,14Z)-OH(16R)/18:4(6Z,9Z,12Z,15Z)); PC(20:4(5Z,8Z,11Z,14Z)-OH(16R)/20:0); PC(20:4(5Z,8Z,11Z,14Z)-OH(16R)/20:1(11Z)); PC(20:4(5Z,8Z,11Z,14Z)-OH(16R)/20:2(11Z,14Z)); PC(20:4(5Z,8Z,11Z,14Z)-OH(16R)/20:3(5Z,8Z,11Z)); PC(20:4(5Z,8Z,11Z,14Z)-OH(16R)/20:3(8Z,11Z,14Z)); PC(20:4(5Z,8Z,11Z,14Z)-OH(16R)/20:4(5Z,8Z,11Z,14Z)); PC(20:4(5Z,8Z,11Z,14Z)-OH(16R)/20:4(8Z,11Z,14Z,17Z)); PC(20:4(5Z,8Z,11Z,14Z)-OH(16R)/20:5(5Z,8Z,11Z,14Z,17Z)); PC(20:4(5Z,8Z,11Z,14Z)-OH(16R)/22:0); PC(20:4(5Z,8Z,11Z,14Z)-OH(16R)/22:1(13Z)); PC(20:4(5Z,8Z,11Z,14Z)-OH(16R)/22:2(13Z,16Z)); PC(20:4(5Z,8Z,11Z,14Z)-OH(16R)/22:3(10Z,13Z,16Z)); PC(20:4(5Z,8Z,11Z,14Z)-OH(16R)/22:4(7Z,10Z,13Z,16Z)); PC(20:4(5Z,8Z,11Z,14Z)-OH(16R)/22:5(4Z,7Z,10Z,13Z,16Z)); PC(20:4(5Z,8Z,11Z,14Z)-OH(16R)/22:5(7Z,10Z,13Z,16Z,19Z)); PC(20:4(5Z,8Z,11Z,14Z)-OH(16R)/22:6(4Z,7Z,10Z,13Z,16Z,19Z)); PC(20:4(5Z,8Z,11Z,14Z)-OH(16R)/24:0); PC(20:4(5Z,8Z,11Z,14Z)-OH(16R)/24:1(15Z)); PC(20:4(5Z,8Z,11Z,14Z)-OH(16R)/2:0); PC(20:4(5Z,8Z,11Z,14Z)-OH(16R)/DiMe(11,3)); PC(20:4(5Z,8Z,11Z,14Z)-OH(16R)/DiMe(11,5)); PC(20:4(5Z,8Z,11Z,14Z)-OH(16R)/DiMe(13,5)); PC(20:4(5Z,8Z,11Z,14Z)-OH(16R)/DiMe(9,3)); PC(20:4(5Z,8Z,11Z,14Z)-OH(16R)/DiMe(9,5)); PC(20:4(5Z,8Z,11Z,14Z)-OH(16R)/P-16:0); PC(20:4(5Z,8Z,11Z,14Z)-OH(16R)/P-18:0); PC(20:4(5Z,8Z,11Z,14Z)-OH(16R)/P-18:1(11Z)); PC(20:4(5Z,8Z,11Z,14Z)-OH(16R)/P-18:1(9Z)); PC(20:4(5Z,8Z,11Z,14Z)-OH(17)/14:0); PC(20:4(5Z,8Z,11Z,14Z)-OH(17)/14:1(9Z)); PC(20:4(5Z,8Z,11Z,14Z)-OH(17)/15:0); PC(20:4(5Z,8Z,11Z,14Z)-OH(17)/16:0); PC(20:4(5Z,8Z,11Z,14Z)-OH(17)/16:1(9Z)); PC(20:4(5Z,8Z,11Z,14Z)-OH(17)/17:0); PC(20:4(5Z,8Z,11Z,14Z)-OH(17)/18:0); PC(20:4(5Z,8Z,11Z,14Z)-OH(17)/18:1(11Z)); PC(20:4(5Z,8Z,11Z,14Z)-OH(17)/18:1(9Z)); PC(20:4(5Z,8Z,11Z,14Z)-OH(17)/18:2(9Z,12Z)); PC(20:4(5Z,8Z,11Z,14Z)-OH(17)/18:3(6Z,9Z,12Z)); PC(20:4(5Z,8Z,11Z,14Z)-OH(17)/18:3(9Z,12Z,15Z)); PC(20:4(5Z,8Z,11Z,14Z)-OH(17)/18:4(6Z,9Z,12Z,15Z)); PC(20:4(5Z,8Z,11Z,14Z)-OH(17)/20:0); PC(20:4(5Z,8Z,11Z,14Z)-OH(17)/20:1(11Z)); PC(20:4(5Z,8Z,11Z,14Z)-OH(17)/20:2(11Z,14Z)); PC(20:4(5Z,8Z,11Z,14Z)-OH(17)/20:3(5Z,8Z,11Z)); PC(20:4(5Z,8Z,11Z,14Z)-OH(17)/20:3(8Z,11Z,14Z)); PC(20:4(5Z,8Z,11Z,14Z)-OH(17)/20:4(5Z,8Z,11Z,14Z)); PC(20:4(5Z,8Z,11Z,14Z)-OH(17)/20:4(8Z,11Z,14Z,17Z)); PC(20:4(5Z,8Z,11Z,14Z)-OH(17)/20:5(5Z,8Z,11Z,14Z,17Z)); PC(20:4(5Z,8Z,11Z,14Z)-OH(17)/22:0); PC(20:4(5Z,8Z,11Z,14Z)-OH(17)/22:1(13Z)); PC(20:4(5Z,8Z,11Z,14Z)-OH(17)/22:2(13Z,16Z)); PC(20:4(5Z,8Z,11Z,14Z)-OH(17)/22:3(10Z,13Z,16Z)); PC(20:4(5Z,8Z,11Z,14Z)-OH(17)/22:4(7Z,10Z,13Z,16Z)); PC(20:4(5Z,8Z,11Z,14Z)-OH(17)/22:5(4Z,7Z,10Z,13Z,16Z)); PC(20:4(5Z,8Z,11Z,14Z)-OH(17)/22:5(7Z,10Z,13Z,16Z,19Z)); PC(20:4(5Z,8Z,11Z,14Z)-OH(17)/22:6(4Z,7Z,10Z,13Z,16Z,19Z)); PC(20:4(5Z,8Z,11Z,14Z)-OH(17)/24:0); PC(20:4(5Z,8Z,11Z,14Z)-OH(17)/24:1(15Z)); PC(20:4(5Z,8Z,11Z,14Z)-OH(17)/2:0); PC(20:4(5Z,8Z,11Z,14Z)-OH(17)/DiMe(11,3)); PC(20:4(5Z,8Z,11Z,14Z)-OH(17)/DiMe(11,5)); PC(20:4(5Z,8Z,11Z,14Z)-OH(17)/DiMe(13,5)); PC(20:4(5Z,8Z,11Z,14Z)-OH(17)/DiMe(9,3)); PC(20:4(5Z,8Z,11Z,14Z)-OH(17)/DiMe(9,5)); PC(20:4(5Z,8Z,11Z,14Z)-OH(17)/P-16:0); PC(20:4(5Z,8Z,11Z,14Z)-OH(17)/P-18:0); PC(20:4(5Z,8Z,11Z,14Z)-OH(17)/P-18:1(11Z)); PC(20:4(5Z,8Z,11Z,14Z)-OH(17)/P-18:1(9Z)); PC(20:4(5Z,8Z,11Z,14Z)-OH(18R)/14:0); PC(20:4(5Z,8Z,11Z,14Z)-OH(18R)/14:1(9Z)); PC(20:4(5Z,8Z,11Z,14Z)-OH(18R)/15:0); PC(20:4(5Z,8Z,11Z,14Z)-OH(18R)/16:0); PC(20:4(5Z,8Z,11Z,14Z)-OH(18R)/16:1(9Z)); PC(20:4(5Z,8Z,11Z,14Z)-OH(18R)/17:0); PC(20:4(5Z,8Z,11Z,14Z)-OH(18R)/18:0); PC(20:4(5Z,8Z,11Z,14Z)-OH(18R)/18:1(11Z)); PC(20:4(5Z,8Z,11Z,14Z)-OH(18R)/18:1(9Z)); PC(20:4(5Z,8Z,11Z,14Z)-OH(18R)/18:2(9Z,12Z)); PC(20:4(5Z,8Z,11Z,14Z)-OH(18R)/18:3(6Z,9Z,12Z)); PC(20:4(5Z,8Z,11Z,14Z)-OH(18R)/18:3(9Z,12Z,15Z)); PC(20:4(5Z,8Z,11Z,14Z)-OH(18R)/18:4(6Z,9Z,12Z,15Z)); PC(20:4(5Z,8Z,11Z,14Z)-OH(18R)/20:0); PC(20:4(5Z,8Z,11Z,14Z)-OH(18R)/20:1(11Z)); PC(20:4(5Z,8Z,11Z,14Z)-OH(18R)/20:2(11Z,14Z)); PC(20:4(5Z,8Z,11Z,14Z)-OH(18R)/20:3(5Z,8Z,11Z)); PC(20:4(5Z,8Z,11Z,14Z)-OH(18R)/20:3(8Z,11Z,14Z)); PC(20:4(5Z,8Z,11Z,14Z)-OH(18R)/20:4(5Z,8Z,11Z,14Z)); PC(20:4(5Z,8Z,11Z,14Z)-OH(18R)/20:4(8Z,11Z,14Z,17Z)); PC(20:4(5Z,8Z,11Z,14Z)-OH(18R)/20:5(5Z,8Z,11Z,14Z,17Z)); PC(20:4(5Z,8Z,11Z,14Z)-OH(18R)/22:0); PC(20:4(5Z,8Z,11Z,14Z)-OH(18R)/22:1(13Z)); PC(20:4(5Z,8Z,11Z,14Z)-OH(18R)/22:2(13Z,16Z)); PC(20:4(5Z,8Z,11Z,14Z)-OH(18R)/22:3(10Z,13Z,16Z)); PC(20:4(5Z,8Z,11Z,14Z)-OH(18R)/22:4(7Z,10Z,13Z,16Z)); PC(20:4(5Z,8Z,11Z,14Z)-OH(18R)/22:5(4Z,7Z,10Z,13Z,16Z)); PC(20:4(5Z,8Z,11Z,14Z)-OH(18R)/22:5(7Z,10Z,13Z,16Z,19Z)); PC(20:4(5Z,8Z,11Z,14Z)-OH(18R)/22:6(4Z,7Z,10Z,13Z,16Z,19Z)); PC(20:4(5Z,8Z,11Z,14Z)-OH(18R)/24:0); PC(20:4(5Z,8Z,11Z,14Z)-OH(18R)/24:1(15Z)); PC(20:4(5Z,8Z,11Z,14Z)-OH(18R)/2:0); PC(20:4(5Z,8Z,11Z,14Z)-OH(18R)/DiMe(11,3)); PC(20:4(5Z,8Z,11Z,14Z)-OH(18R)/DiMe(11,5)); PC(20:4(5Z,8Z,11Z,14Z)-OH(18R)/DiMe(13,5)); PC(20:4(5Z,8Z,11Z,14Z)-OH(18R)/DiMe(9,3)); PC(20:4(5Z,8Z,11Z,14Z)-OH(18R)/DiMe(9,5)); PC(20:4(5Z,8Z,11Z,14Z)-OH(18R)/P-16:0); PC(20:4(5Z,8Z,11Z,14Z)-OH(18R)/P-18:0); PC(20:4(5Z,8Z,11Z,14Z)-OH(18R)/P-18:1(11Z)); PC(20:4(5Z,8Z,11Z,14Z)-OH(18R)/P-18:1(9Z)); PC(20:4(5Z,8Z,11Z,14Z)-OH(19S)/14:0); PC(20:4(5Z,8Z,11Z,14Z)-OH(19S)/14:1(9Z)); PC(20:4(5Z,8Z,11Z,14Z)-OH(19S)/15:0); PC(20:4(5Z,8Z,11Z,14Z)-OH(19S)/16:0); PC(20:4(5Z,8Z,11Z,14Z)-OH(19S)/16:1(9Z)); PC(20:4(5Z,8Z,11Z,14Z)-OH(19S)/17:0); PC(20:4(5Z,8Z,11Z,14Z)-OH(19S)/18:0); PC(20:4(5Z,8Z,11Z,14Z)-OH(19S)/18:1(11Z)); PC(20:4(5Z,8Z,11Z,14Z)-OH(19S)/18:1(9Z)); PC(20:4(5Z,8Z,11Z,14Z)-OH(19S)/18:2(9Z,12Z)); PC(20:4(5Z,8Z,11Z,14Z)-OH(19S)/18:3(6Z,9Z,12Z)); PC(20:4(5Z,8Z,11Z,14Z)-OH(19S)/18:3(9Z,12Z,15Z)); PC(20:4(5Z,8Z,11Z,14Z)-OH(19S)/18:4(6Z,9Z,12Z,15Z)); PC(20:4(5Z,8Z,11Z,14Z)-OH(19S)/20:0); PC(20:4(5Z,8Z,11Z,14Z)-OH(19S)/20:1(11Z)); PC(20:4(5Z,8Z,11Z,14Z)-OH(19S)/20:2(11Z,14Z)); PC(20:4(5Z,8Z,11Z,14Z)-OH(19S)/20:3(5Z,8Z,11Z)); PC(20:4(5Z,8Z,11Z,14Z)-OH(19S)/20:3(8Z,11Z,14Z)); PC(20:4(5Z,8Z,11Z,14Z)-OH(19S)/20:4(5Z,8Z,11Z,14Z)); PC(20:4(5Z,8Z,11Z,14Z)-OH(19S)/20:4(8Z,11Z,14Z,17Z)); PC(20:4(5Z,8Z,11Z,14Z)-OH(19S)/20:5(5Z,8Z,11Z,14Z,17Z)); PC(20:4(5Z,8Z,11Z,14Z)-OH(19S)/22:0); PC(20:4(5Z,8Z,11Z,14Z)-OH(19S)/22:1(13Z)); PC(20:4(5Z,8Z,11Z,14Z)-OH(19S)/22:2(13Z,16Z)); PC(20:4(5Z,8Z,11Z,14Z)-OH(19S)/22:3(10Z,13Z,16Z)); PC(20:4(5Z,8Z,11Z,14Z)-OH(19S)/22:4(7Z,10Z,13Z,16Z)); PC(20:4(5Z,8Z,11Z,14Z)-OH(19S)/22:5(4Z,7Z,10Z,13Z,16Z)); PC(20:4(5Z,8Z,11Z,14Z)-OH(19S)/22:5(7Z,10Z,13Z,16Z,19Z)); PC(20:4(5Z,8Z,11Z,14Z)-OH(19S)/22:6(4Z,7Z,10Z,13Z,16Z,19Z)); PC(20:4(5Z,8Z,11Z,14Z)-OH(19S)/24:0); PC(20:4(5Z,8Z,11Z,14Z)-OH(19S)/24:1(15Z)); PC(20:4(5Z,8Z,11Z,14Z)-OH(19S)/2:0); PC(20:4(5Z,8Z,11Z,14Z)-OH(19S)/DiMe(11,3)); PC(20:4(5Z,8Z,11Z,14Z)-OH(19S)/DiMe(11,5)); PC(20:4(5Z,8Z,11Z,14Z)-OH(19S)/DiMe(13,5)); PC(20:4(5Z,8Z,11Z,14Z)-OH(19S)/DiMe(9,3)); PC(20:4(5Z,8Z,11Z,14Z)-OH(19S)/DiMe(9,5)); PC(20:4(5Z,8Z,11Z,14Z)-OH(19S)/P-16:0); PC(20:4(5Z,8Z,11Z,14Z)-OH(19S)/P-18:0); PC(20:4(5Z,8Z,11Z,14Z)-OH(19S)/P-18:1(11Z)); PC(20:4(5Z,8Z,11Z,14Z)-OH(19S)/P-18:1(9Z)); PC(20:4(5Z,8Z,11Z,14Z)-OH(20)/14:0); PC(20:4(5Z,8Z,11Z,14Z)-OH(20)/14:1(9Z)); PC(20:4(5Z,8Z,11Z,14Z)-OH(20)/15:0); PC(20:4(5Z,8Z,11Z,14Z)-OH(20)/16:0); PC(20:4(5Z,8Z,11Z,14Z)-OH(20)/16:1(9Z)); PC(20:4(5Z,8Z,11Z,14Z)-OH(20)/17:0); PC(20:4(5Z,8Z,11Z,14Z)-OH(20)/18:0); PC(20:4(5Z,8Z,11Z,14Z)-OH(20)/18:1(11Z)); PC(20:4(5Z,8Z,11Z,14Z)-OH(20)/18:1(9Z)); PC(20:4(5Z,8Z,11Z,14Z)-OH(20)/18:2(9Z,12Z)); PC(20:4(5Z,8Z,11Z,14Z)-OH(20)/18:3(6Z,9Z,12Z)); PC(20:4(5Z,8Z,11Z,14Z)-OH(20)/18:3(9Z,12Z,15Z)); PC(20:4(5Z,8Z,11Z,14Z)-OH(20)/18:4(6Z,9Z,12Z,15Z)); PC(20:4(5Z,8Z,11Z,14Z)-OH(20)/20:0); PC(20:4(5Z,8Z,11Z,14Z)-OH(20)/20:1(11Z)); PC(20:4(5Z,8Z,11Z,14Z)-OH(20)/20:2(11Z,14Z)); PC(20:4(5Z,8Z,11Z,14Z)-OH(20)/20:3(5Z,8Z,11Z)); PC(20:4(5Z,8Z,11Z,14Z)-OH(20)/20:3(8Z,11Z,14Z)); PC(20:4(5Z,8Z,11Z,14Z)-OH(20)/20:4(5Z,8Z,11Z,14Z)); PC(20:4(5Z,8Z,11Z,14Z)-OH(20)/20:4(8Z,11Z,14Z,17Z)); PC(20:4(5Z,8Z,11Z,14Z)-OH(20)/20:5(5Z,8Z,11Z,14Z,17Z)); PC(20:4(5Z,8Z,11Z,14Z)-OH(20)/22:0); PC(20:4(5Z,8Z,11Z,14Z)-OH(20)/22:1(13Z)); PC(20:4(5Z,8Z,11Z,14Z)-OH(20)/22:2(13Z,16Z)); PC(20:4(5Z,8Z,11Z,14Z)-OH(20)/22:3(10Z,13Z,16Z)); PC(20:4(5Z,8Z,11Z,14Z)-OH(20)/22:4(7Z,10Z,13Z,16Z)); PC(20:4(5Z,8Z,11Z,14Z)-OH(20)/22:5(4Z,7Z,10Z,13Z,16Z)); PC(20:4(5Z,8Z,11Z,14Z)-OH(20)/22:5(7Z,10Z,13Z,16Z,19Z)); PC(20:4(5Z,8Z,11Z,14Z)-OH(20)/22:6(4Z,7Z,10Z,13Z,16Z,19Z)); PC(20:4(5Z,8Z,11Z,14Z)-OH(20)/24:0); PC(20:4(5Z,8Z,11Z,14Z)-OH(20)/24:1(15Z)); PC(20:4(5Z,8Z,11Z,14Z)-OH(20)/2:0); PC(20:4(5Z,8Z,11Z,14Z)-OH(20)/DiMe(11,3)); PC(20:4(5Z,8Z,11Z,14Z)-OH(20)/DiMe(11,5)); PC(20:4(5Z,8Z,11Z,14Z)-OH(20)/DiMe(13,5)); PC(20:4(5Z,8Z,11Z,14Z)-OH(20)/DiMe(9,3)); PC(20:4(5Z,8Z,11Z,14Z)-OH(20)/DiMe(9,5)); PC(20:4(5Z,8Z,11Z,14Z)-OH(20)/P-16:0); PC(20:4(5Z,8Z,11Z,14Z)-OH(20)/P-18:0); PC(20:4(5Z,8Z,11Z,14Z)-OH(20)/P-18:1(11Z)); PC(20:4(5Z,8Z,11Z,14Z)-OH(20)/P-18:1(9Z)); PC(20:4(5Z,8Z,11Z,14Z)/18:1(12Z)-2OH(9,10)); PC(20:4(5Z,8Z,11Z,14Z)/18:1(12Z)-O(9S,10R)); PC(20:4(5Z,8Z,11Z,14Z)/18:1(9Z)-O(12,13)); PC(20:4(5Z,8Z,11Z,14Z)/18:2(10E,12Z)+=O(9)); PC(20:4(5Z,8Z,11Z,14Z)/18:2(9Z,11E)+=O(13)); PC(20:4(5Z,8Z,11Z,14Z)/18:3(10,12,15)-OH(9)); PC(20:4(5Z,8Z,11Z,14Z)/18:3(9,11,15)-OH(13)); PC(20:4(5Z,8Z,11Z,14Z)/20:3(5Z,11Z,14Z)-O(8,9)); PC(20:4(5Z,8Z,11Z,14Z)/20:3(5Z,8Z,11Z)-O(14R,15S)); PC(20:4(5Z,8Z,11Z,14Z)/20:3(5Z,8Z,14Z)-O(11S,12R)); PC(20:4(5Z,8Z,11Z,14Z)/20:3(6,8,11)-OH(5)); PC(20:4(5Z,8Z,11Z,14Z)/20:3(8Z,11Z,14Z)-2OH(5,6)); PC(20:4(5Z,8Z,11Z,14Z)/20:3(8Z,11Z,14Z)-O(5,6)); PC(20:4(5Z,8Z,11Z,14Z)/20:4(5E,8Z,12Z,14Z)-OH(11R)); PC(20:4(5Z,8Z,11Z,14Z)/20:4(5Z,7E,11Z,14Z)-OH(9)); PC(20:4(5Z,8Z,11Z,14Z)/20:4(5Z,8Z,10E,14Z)-OH(12S)); PC(20:4(5Z,8Z,11Z,14Z)/20:4(5Z,8Z,11Z,13E)+=O(15)); PC(20:4(5Z,8Z,11Z,14Z)/20:4(5Z,8Z,11Z,13E)-OH(15S)); PC(20:4(5Z,8Z,11Z,14Z)/20:4(5Z,8Z,11Z,14Z)-OH(16R)); PC(20:4(5Z,8Z,11Z,14Z)/20:4(5Z,8Z,11Z,14Z)-OH(17)); PC(20:4(5Z,8Z,11Z,14Z)/20:4(5Z,8Z,11Z,14Z)-OH(18R)); PC(20:4(5Z,8Z,11Z,14Z)/20:4(5Z,8Z,11Z,14Z)-OH(19S)); PC(20:4(5Z,8Z,11Z,14Z)/20:4(5Z,8Z,11Z,14Z)-OH(20)); PC(20:4(5Z,8Z,11Z,14Z)/20:4(6E,8Z,11Z,13E)-2OH(5S,15S)); PC(20:4(5Z,8Z,11Z,14Z)/20:4(6E,8Z,11Z,14Z)+=O(5)); PC(20:4(5Z,8Z,11Z,14Z)/20:4(6E,8Z,11Z,14Z)-OH(5S)); PC(20:4(5Z,8Z,11Z,14Z)/20:4(6Z,8E,10E,14Z)-2OH(5S,12R)); PC(20:4(5Z,8Z,11Z,14Z)/20:4(7E,9E,11Z,13E)-3OH(5S,6R,15S)); PC(20:4(5Z,8Z,11Z,14Z)/20:4(8Z,11Z,14Z,17Z)-2OH(5S,6R)); PC(20:4(5Z,8Z,11Z,14Z)/20:5(5Z,8Z,10E,14Z,17Z)-OH(12)); PC(20:4(5Z,8Z,11Z,14Z)/20:5(5Z,8Z,11Z,14Z,16E)-OH(18)); PC(20:4(5Z,8Z,11Z,14Z)/20:5(5Z,8Z,11Z,14Z,16E)-OH(18R)); PC(20:4(5Z,8Z,11Z,14Z)/20:5(6E,8Z,11Z,14Z,17Z)-OH(5)); PC(20:4(5Z,8Z,11Z,14Z)/20:5(7Z,9Z,11E,13E,17Z)-3OH(5,6,15)); PC(20:4(5Z,8Z,11Z,14Z)/22:5(4Z,7Z,10Z,13Z,19Z)-O(16,17)); PC(20:4(5Z,8Z,11Z,14Z)/22:6(4Z,7Z,10Z,12E,16Z,19Z)-OH(14)); PC(20:4(5Z,8Z,11Z,14Z)/22:6(4Z,7Z,10Z,13E,15E,19Z)-OH(17)); PC(20:4(5Z,8Z,11Z,14Z)/22:6(4Z,7Z,11E,13Z,15E,19Z)-2OH(10S,17)); PC(20:4(5Z,8Z,11Z,14Z)/22:6(4Z,8Z,10Z,13Z,16Z,19Z)-OH(7)); PC(20:4(5Z,8Z,11Z,14Z)/22:6(5Z,7Z,10Z,13Z,16Z,19Z)-OH(4)); PC(20:4(5Z,8Z,11Z,14Z)/22:6(5Z,8E,10Z,13Z,15E,19Z)-2OH(7S, 17S)); PC(20:4(5Z,8Z,11Z,14Z)/5-iso PGF2VI); PC(20:4(5Z,8Z,11Z,14Z)/6 keto-PGF1alpha); PC(20:4(5Z,8Z,11Z,14Z)/LTE4); PC(20:4(5Z,8Z,11Z,14Z)/PGD1); PC(20:4(5Z,8Z,11Z,14Z)/PGD2); PC(20:4(5Z,8Z,11Z,14Z)/PGE1); PC(20:4(5Z,8Z,11Z,14Z)/PGE2); PC(20:4(5Z,8Z,11Z,14Z)/PGF1alpha); PC(20:4(5Z,8Z,11Z,14Z)/PGF2alpha); PC(20:4(5Z,8Z,11Z,14Z)/PGJ2); PC(20:4(5Z,8Z,11Z,14Z)/TXB2); PC(20:4(6E,8Z,11Z,13E)-2OH(5S,15S)/14:0); PC(20:4(6E,8Z,11Z,13E)-2OH(5S,15S)/14:1(9Z)); PC(20:4(6E,8Z,11Z,13E)-2OH(5S,15S)/15:0); PC(20:4(6E,8Z,11Z,13E)-2OH(5S,15S)/16:0); PC(20:4(6E,8Z,11Z,13E)-2OH(5S,15S)/16:1(9Z)); PC(20:4(6E,8Z,11Z,13E)-2OH(5S,15S)/17:0); PC(20:4(6E,8Z,11Z,13E)-2OH(5S,15S)/18:0); PC(20:4(6E,8Z,11Z,13E)-2OH(5S,15S)/18:1(11Z)); PC(20:4(6E,8Z,11Z,13E)-2OH(5S,15S)/18:1(9Z)); PC(20:4(6E,8Z,11Z,13E)-2OH(5S,15S)/18:2(9Z,12Z)); PC(20:4(6E,8Z,11Z,13E)-2OH(5S,15S)/18:3(6Z,9Z,12Z)); PC(20:4(6E,8Z,11Z,13E)-2OH(5S,15S)/18:3(9Z,12Z,15Z)); PC(20:4(6E,8Z,11Z,13E)-2OH(5S,15S)/18:4(6Z,9Z,12Z,15Z)); PC(20:4(6E,8Z,11Z,13E)-2OH(5S,15S)/20:0); PC(20:4(6E,8Z,11Z,13E)-2OH(5S,15S)/20:1(11Z)); PC(20:4(6E,8Z,11Z,13E)-2OH(5S,15S)/20:2(11Z,14Z)); PC(20:4(6E,8Z,11Z,13E)-2OH(5S,15S)/20:3(5Z,8Z,11Z)); PC(20:4(6E,8Z,11Z,13E)-2OH(5S,15S)/20:3(8Z,11Z,14Z)); PC(20:4(6E,8Z,11Z,13E)-2OH(5S,15S)/20:4(5Z,8Z,11Z,14Z)); PC(20:4(6E,8Z,11Z,13E)-2OH(5S,15S)/20:4(8Z,11Z,14Z,17Z)); PC(20:4(6E,8Z,11Z,13E)-2OH(5S,15S)/20:5(5Z,8Z,11Z,14Z,17Z)); PC(20:4(6E,8Z,11Z,13E)-2OH(5S,15S)/22:0); PC(20:4(6E,8Z,11Z,13E)-2OH(5S,15S)/22:1(13Z)); PC(20:4(6E,8Z,11Z,13E)-2OH(5S,15S)/22:2(13Z,16Z)); PC(20:4(6E,8Z,11Z,13E)-2OH(5S,15S)/22:3(10Z,13Z,16Z)); PC(20:4(6E,8Z,11Z,13E)-2OH(5S,15S)/22:4(7Z,10Z,13Z,16Z)); PC(20:4(6E,8Z,11Z,13E)-2OH(5S,15S)/22:5(4Z,7Z,10Z,13Z,16Z)); PC(20:4(6E,8Z,11Z,13E)-2OH(5S,15S)/22:5(7Z,10Z,13Z,16Z,19Z)); PC(20:4(6E,8Z,11Z,13E)-2OH(5S,15S)/22:6(4Z,7Z,10Z,13Z,16Z,19Z)); PC(20:4(6E,8Z,11Z,13E)-2OH(5S,15S)/24:0); PC(20:4(6E,8Z,11Z,13E)-2OH(5S,15S)/24:1(15Z)); PC(20:4(6E,8Z,11Z,13E)-2OH(5S,15S)/2:0); PC(20:4(6E,8Z,11Z,13E)-2OH(5S,15S)/DiMe(11,3)); PC(20:4(6E,8Z,11Z,13E)-2OH(5S,15S)/DiMe(11,5)); PC(20:4(6E,8Z,11Z,13E)-2OH(5S,15S)/DiMe(13,5)); PC(20:4(6E,8Z,11Z,13E)-2OH(5S,15S)/DiMe(9,3)); PC(20:4(6E,8Z,11Z,13E)-2OH(5S,15S)/DiMe(9,5)); PC(20:4(6E,8Z,11Z,13E)-2OH(5S,15S)/P-16:0); PC(20:4(6E,8Z,11Z,13E)-2OH(5S,15S)/P-18:0); PC(20:4(6E,8Z,11Z,13E)-2OH(5S,15S)/P-18:1(11Z)); PC(20:4(6E,8Z,11Z,13E)-2OH(5S,15S)/P-18:1(9Z)); PC(20:4(6E,8Z,11Z,14Z)+=O(5)/14:0); PC(20:4(6E,8Z,11Z,14Z)+=O(5)/14:1(9Z)); PC(20:4(6E,8Z,11Z,14Z)+=O(5)/15:0); PC(20:4(6E,8Z,11Z,14Z)+=O(5)/16:0); PC(20:4(6E,8Z,11Z,14Z)+=O(5)/16:1(9Z)); PC(20:4(6E,8Z,11Z,14Z)+=O(5)/17:0); PC(20:4(6E,8Z,11Z,14Z)+=O(5)/18:0); PC(20:4(6E,8Z,11Z,14Z)+=O(5)/18:1(11Z)); PC(20:4(6E,8Z,11Z,14Z)+=O(5)/18:1(9Z)); PC(20:4(6E,8Z,11Z,14Z)+=O(5)/18:2(9Z,12Z))

Protein: Phospholipid scramblase 1 (gene PLSCR1, UniProt O15162, HMDBP01967, locus 3q23); also called Ca(2+)-dependent phospholipid scramblase 1, Erythrocyte phospholipid scramblase, MmTRA1b, PL scramblase 1 (part 7 of 12)